Folate biosynthesis in Rattus norvegicus
Subsystem of Path2Models BMID000000140404, a genome-scale metabolic model of Rattus norvegicus. It holds 23 reactions and 13 genes.
The model assigns no subsystems; reactions are grouped by the KEGG pathway of their KEGG reaction, so a group may be only a fragment of its pathway. Arrows are two-way because the pipeline did not curate directions.

reaction | equation | compartment | EC | gene rule | PMID
dihydrofolate:NADP+ oxidoreductase | H(+) + NADPH + folate ⇌ dihydrofolate(2-) + NADP(+) | intracellular | 1.5.1.3 | Dhfr | -
5,6,7,8-tetrahydrofolate:NAD+ oxidoreductase | H(+) + NADH(2-) + dihydrofolate(2-) ⇌ (6S)-5,6,7,8-tetrahydrofolate + NAD(+) | intracellular | 1.5.1.3 | Dhfr | -
dihydrofolate:NAD+ oxidoreductase | H(+) + NADH(2-) + folate ⇌ dihydrofolate(2-) + NAD(+) | intracellular | 1.5.1.3 | Dhfr | -
5,6,7,8-tetrahydrofolate:NADP+ oxidoreductase | H(+) + dihydrofolate(2-) + NADPH ⇌ NADP(+) + (6S)-5,6,7,8-tetrahydrofolate | intracellular | 1.5.1.3 | Dhfr | -
5,6,7,8-tetrahydrofolate:NADP+ oxidoreductase | 2 H(+) + 2 NADPH + folate ⇌ 2 NADP(+) + (6S)-5,6,7,8-tetrahydrofolate | intracellular | 1.5.1.3 | Dhfr | -
6-Lactoyl-5,6,7,8-tetrahydropterin:NADP+ 2'-oxidoreductase | H(+) + 6-pyruvoyl-5,6,7,8-tetrahydropterin + NADPH ⇌ 6-lactoyl-5,6,7,8-tetrahydropterin + NADP(+) | intracellular | 1.1.1.153, 1.1.1.220 | Spr | -
Tetrahydrobiopterin:NADP+ oxidoreductase | 5,6,7,8-tetrahydrobiopterin + NADP(+) ⇌ H(+) + 6-lactoyl-5,6,7,8-tetrahydropterin + NADPH | intracellular | 1.1.1.153, 1.1.1.325 | Spr | -
5,6,7,8-tetrahydrobiopterin:NADP+ oxidoreductase | 5,6,7,8-tetrahydrobiopterin + NADP(+) ⇌ H(+) + D-erythro-7,8-dihydrobiopterin + NADPH | intracellular | 1.14.16.1, 1.5.1.3, 1.5.1.34 | Qdpr | -
5,6,7,8-tetrahydrobiopterin:NAD+ oxidoreductase | 5,6,7,8-tetrahydrobiopterin + NAD(+) ⇌ H(+) + NADH(2-) + D-erythro-7,8-dihydrobiopterin | intracellular | 1.5.1.34 | Qdpr | -
5,6,7,8-tetrahydrofolate:NAD+ oxidoreductase | 2 H(+) + 2 NADH(2-) + folate ⇌ (6S)-5,6,7,8-tetrahydrofolate + 2 NAD(+) | intracellular | 1.5.1.3 | Dhfr | -
Tetrahydrofolate:L-glutamate gamma-ligase (ADP-forming) | ATP + (6S)-5,6,7,8-tetrahydrofolate + L-glutamate ⇌ a tetrahydrofolate-glutamate + ADP + phosphate | intracellular | 6.3.2.17 | Fpgs | -
tetrahydropteroyl-poly-gamma-glutamate gamma-glutamylhydrolase | (6S)-5,6,7,8-tetrahydrofolate + L-glutamate ⇌ Tetrahydrofolyl-[Glu](n) + H2O | intracellular | 3.4.19.9 | Ggh | -
Tetrahydrofolyl-[Glu](n):L-glutamate gamma-ligase (ADP-forming) | Tetrahydrofolyl-[Glu](n) + ATP + L-glutamate ⇌ Tetrahydrofolyl-[Glu](n) + ADP + phosphate | intracellular | 6.3.2.17 | Fpgs | -
7,8-dihydropteroate:L-glutamate ligase (ADP-forming) | H(+) + dihydrofolate(2-) + ADP + phosphate ⇌ ATP + L-glutamate + 7,8-dihydropteroate | intracellular | 6.3.2.12, 6.3.2.17 | Fpgs | -
GTP 8,9-hydrolase | H(+) + H2O + GTP ⇌ Formamidopyrimidine nucleoside triphosphate | intracellular | 3.5.4.16 | Gch1 | -
formamidopyrimidine nucleoside triphosphate amidohydrolase | H2O + Formamidopyrimidine nucleoside triphosphate ⇌ 2 H(+) + formate + triaminopyrimidine triphosphate | intracellular | 3.5.4.16 | Gch1 | -
2,5-Diaminopyrimidine nucleoside triphosphate mutase | H(+) + triaminopyrimidine triphosphate ⇌ 2,5-Diamino-6-(5'-triphosphoryl-3',4'-trihydroxy-2'-oxopentyl)- amino-4-oxopyrimidine | intracellular | 3.5.4.16 | Gch1 | -
2-Amino-4-hydroxy-6-(erythro-1,2,3-trihydroxypropyl) dihydropteridine triphosphate hydrolase | H(+) + H2O + 7,8-dihydroneopterin 3'-triphosphate(4-) ⇌ 2,5-Diamino-6-(5'-triphosphoryl-3',4'-trihydroxy-2'-oxopentyl)- amino-4-oxopyrimidine | intracellular | 3.5.4.16 | Gch1 | -
GTP 8,9-lyase (cyclic pyranopterin monophosphate-forming) | H2O + GTP ⇌ diphosphate(3-) + cyclic pyranopterin monophosphate hydrate | intracellular | 4.1.99.18 | Mocs1 | -
R09395 | cyclic pyranopterin monophosphate hydrate + 2 a sulfur acceptor ⇌ Molybdopterin | intracellular | - | Mocs2 | -
2-Amino-4-hydroxy-6-(erythro-1,2,3-trihydroxypropyl) dihydropteridine triphosphate phosphohydrolase (alkaline optimum) | 3 H2O + 7,8-dihydroneopterin 3'-triphosphate(4-) ⇌ 2 H(+) + 3 phosphate + 7,8-dihydroneopterin | intracellular | 3.1.3.1 | Alpp or Alpi or Alpl or Akp3 | -
2-amino-4-hydroxy-6-(erythro-1,2,3-trihydroxypropyl) dihydropteridine triphosphate lyase | H(+) + triphosphate(4-) + 6-pyruvoyl-5,6,7,8-tetrahydropterin ⇌ H(+) + 7,8-dihydroneopterin 3'-triphosphate(4-) | intracellular | 4.2.3.12 | Pts | -
7,8-dihydroneopterin 3'-triphosphate acetaldehyde-lyase (6-carboxy-5,6,7,8-tetrahydropterin and triphosphate-forming) | H(+) + H2O + 7,8-dihydroneopterin 3'-triphosphate(4-) ⇌ 2 H(+) + 6-carboxy-5,6,7,8-tetrahydropterin + triphosphate(4-) + acetaldehyde | intracellular | 4.1.2.50 | Pts | -

Genes: Dhfr, Spr, Fpgs, Qdpr, Gch1, Ggh, Alpp, Alpi, Alpl, Akp3, Pts, Mocs1, Mocs2